# Cardiolipin Biosynthesis CL(i-13:0/16:0/a-21:0/23:0) (SMP0315474)

Organism: Mus musculus
Category: Metabolite Pathway / Metabolic

## Description
Cardiolipin (CL) is an important component of the inner mitochondrial membrane where it constitutes about 20% of the total lipid composition. It is essential for the optimal function of numerous enzymes that are involved in mitochondrial energy metabolism (Wikipedia). Cardiolipin biosynthesis occurs mainly in the mitochondria, but there also exists an alternative synthesis route for CDP-diacylglycerol that takes place in the endoplasmic reticulum. This second route may supplement this pathway. All membrane-localized enzymes are coloured dark green in the image. First, dihydroxyacetone phosphate (or glycerone phosphate) from glycolysis is used by the cytosolic enzyme glycerol-3-phosphate dehydrogenase [NAD(+)] to synthesize sn-glycerol 3-phosphate. Second, the mitochondrial outer membrane enzyme glycerol-3-phosphate acyltransferase esterifies an acyl-group to the sn-1 position of sn-glycerol 3-phosphate to form 1-acyl-sn-glycerol 3-phosphate (lysophosphatidic acid or LPA). Third, the enzyme 1-acyl-sn-glycerol-3-phosphate acyltransferase converts LPA into phosphatidic acid (PA or 1,2-diacyl-sn-glycerol 3-phosphate) by esterifying an acyl-group to the sn-2 position of the glycerol backbone. PA is then transferred to the inner mitochondrial membrane to continue cardiolipin synthesis. Fourth, magnesium-dependent phosphatidate cytidylyltransferase catalyzes the conversion of PA into CDP-diacylglycerol. Fifth, CDP-diacylglycerol--glycerol-3-phosphate 3-phosphatidyltransferase synthesizes phosphatidylglycerophosphate (PGP). Sixth, phosphatidylglycerophosphatase and protein-tyrosine phosphatase dephosphorylates PGP to form phosphatidylglycerol (PG). Last, cardiolipin synthase catalyzes the synthesis of cardiolipin by transferring a phosphatidyl group from a second CDP-diacylglycerol to PG. It requires a divalent metal cation cofactor.

## References
PMID 3027100, PMID 3755721, PMID 3015943, PMID 1721057, PMID 16682971, PMID 16141072